Lactobacillus kimchiensis strain DSM 24716 (Tjmoutinho/Lactobacillus): Pentose and glucuronate interconversions
Organism: Companilactobacillus kimchiensis
6 reactions and 13 genes.
The model file names no subsystems; reactions are grouped by the subsystem or pathway that their identifiers have in BiGG, VMH, KEGG or MetaCyc, so a group may be only a fragment of its pathway.

- Xylose ⇌ D-Lyxulose in the cytosol. D-xylose aldose-ketose-isomerase (EC 5.3.1.5), encoded by 993692_._3_._peg_._620.
- UTP + Glucose-1-phosphate ⇌ PPi + UDP-glucose in the cytosol. UTP:alpha-D-glucose-1-phosphate uridylyltransferase (EC 2.7.7.9), encoded by 993692_._3_._peg_._1588.
- L-ribulose-5-phosphate ⇌ L-Xylulose 5-phosphate in the cytosol. L-ribulose-5-phosphate 3-epimerase (EC 5.-.-.-, 5.1.3.1, 5.1.3.22), encoded by 993692_._3_._peg_._130.
- NADP + L-Lyxitol ⇌ NADPH + H+ + L-Arabinose in the cytosol. L-Arabitol:NADP+ 1-oxidoreductase (EC 1.1.1.21), encoded by 993692_._3_._peg_._1080 or 993692_._3_._peg_._1164 or 993692_._3_._peg_._1184 or 993692_._3_._peg_._2556 or 993692_._3_._peg_._40 or 993692_._3_._peg_._738 or 993692_._3_._peg_._776 or 993692_._3_._peg_._95.
- L-Arabinose ⇌ L-Ribulose in the cytosol. L-Arabinose aldose-ketose-isomerase (EC 5.3.1.4), encoded by 993692_._3_._peg_._432.
- L-Xylulose 1-phosphate ⇌ Glycerone-phosphate + Glycolaldehyde in the cytosol. L-xylulose 1-phosphate glycolaldehyde-lyase (glycerone-phosphate-forming) (EC 4.1.2.19), encoded by 993692_._3_._peg_._1120.

Genes: 993692_._3_._peg_._432, 993692_._3_._peg_._620, 993692_._3_._peg_._1588, 993692_._3_._peg_._130, 993692_._3_._peg_._1080, 993692_._3_._peg_._1164, 993692_._3_._peg_._1184, 993692_._3_._peg_._2556, 993692_._3_._peg_._40, 993692_._3_._peg_._738, 993692_._3_._peg_._776, 993692_._3_._peg_._95, 993692_._3_._peg_._1120